One subsystem of output_orthofinder_from_ec042 (PaulineGHG/aucomana), a genome-scale metabolic model of an organism or community that the file does not name: 7 reactions and 11 genes.

1. enolase
   2-phospho-D-glycerate <-> H2O + phosphoenolpyruvate  (cytosol)
   Genes: UTI89_C3148

2. pyruvate kinase I
   phosphoenolpyruvate + ADP + H+ -> pyruvate + ATP  (cytosol)
   Genes: (UTI89_C2058) or (UTI89_C1868)

3. glyceraldehyde-3-phosphate dehydrogenase C
   D-glyceraldehyde 3-phosphate + phosphate + NAD+ <-> H+ + 3-phospho-D-glyceroyl phosphate + NADH  (cytosol)
   Genes: (UTI89_C1638) or (UTI89_C1975)

4. phosphoglycerate kinase
   3-phospho-D-glycerate + ATP <-> 3-phospho-D-glyceroyl phosphate + ADP  (cytosol)
   Genes: UTI89_C3309

5. glucose 6-phosphate 1-dehydrogenase
   D-glucopyranose 6-phosphate + NADP+ -> 6-phospho D-glucono-1,5-lactone + NADPH + H+  (cytosol)
   Genes: UTI89_C2055

6. 6-phosphogluconolactonase
   6-phospho D-glucono-1,5-lactone + H2O -> H+ + D-gluconate 6-phosphate  (cytosol)
   Genes: UTI89_C0765

7. 2,3-bisphosphoglycerate-dependent phosphoglycerate mutase
   2-phospho-D-glycerate <-> 3-phospho-D-glycerate  (cytosol)
   Genes: (UTI89_C5168) or (UTI89_C0752) or (UTI89_C4157)

Genes: UTI89_C3148, UTI89_C0765, UTI89_C1638, UTI89_C1975, UTI89_C2055, UTI89_C2058, UTI89_C1868, UTI89_C3309, UTI89_C5168, UTI89_C0752, UTI89_C4157

Subsystem: Entner-Doudoroff pathway I